Path2Models BMID000000141957: Polyketide sugar unit biosynthesis
Organism: Simkania negevensis (strain ATCC VR-1471 / Z)
4 reactions and 9 genes.
The model assigns no subsystems; reactions are grouped by the KEGG pathway of their KEGG reaction, so a group may be only a fragment of its pathway. Arrows are two-way because the pipeline did not curate directions.

- H(+) + dTDP-4-dehydro-6-deoxy-L-mannose(2-) + NADPH <-> NADP(+) + dTDP-6-deoxy-beta-L-mannose in the intracellular. dTDP-6-deoxy-L-talose:NADP+ 4-oxidoreductase (EC 1.1.1.133, 1.1.1.134), encoded by SNE_A02580 or MetaCyc_GHY3_264_MONOMER.
- dTDP-4-dehydro-6-deoxy-L-mannose(2-) <-> dTDP-4-dehydro-6-deoxy-alpha-D-glucose in the intracellular. dTDP-4-dehydro-6-deoxy-D-glucose 3,5-epimerase (EC 5.1.3.13), encoded by SNE_A02570 or MetaCyc_GHY3_263_MONOMER or MetaCyc_GHY3_690_MONOMER.
- H2O + dTDP-4-dehydro-6-deoxy-alpha-D-glucose <-> dTDP-alpha-D-glucose in the intracellular. dTDPglucose 4,6-hydro-lyase (EC 4.2.1.46), encoded by SNE_A02590 or MetaCyc_GHY3_265_MONOMER.
- H(+) + diphosphate(3-) + dTDP-alpha-D-glucose <-> H(+) + dTTP(3-) + alpha-D-glucose 1-phosphate(2-) in the intracellular. dTTP:alpha-D-glucose-1-phosphate thymidylyltransferase (EC 2.7.7.24, 2.7.7.33), encoded by SNE_A17410 or MetaCyc_GHY3_1774_MONOMER.